A KEGG organism pathway
Organism: Hipposideros armiger (great roundleaf bat) (Eukaryotes > Animals > Mammals > Chiroptera)
Genes are placed on KEGG's reference pathway by orthology. The organism may not use every step.

Reaction sequence 1
1) Oxaloacetate + Acetyl-CoA => Citrate. Citrate + CoA <=> Acetyl-CoA + H2O + Oxaloacetate (R00351, EC 2.3.3.1). Catalysed by citrate synthase: CS (109396896).
2) Citrate => Isocitrate. Citrate <=> cis-Aconitate + H2O (R01325, EC 4.2.1.3). Catalysed by aconitate hydratase: ACO1 (109376689), ACO2 (109392242). Then: Isocitrate <=> cis-Aconitate + H2O (R01900, EC 4.2.1.3). Catalysed by aconitate hydratase: ACO1, ACO2. Alternatively: Citrate <=> Isocitrate (R01324, EC 4.2.1.3). Catalysed by aconitate hydratase: ACO1, ACO2.
3) Isocitrate => 2-Oxoglutarate. Isocitrate + NADP+ <=> Oxalosuccinate + NADPH + H+ (R01899, EC 1.1.1.42). Catalysed by isocitrate dehydrogenase: IDH2 (109381411), IDH1 (109388334). Then: Oxalosuccinate <=> 2-Oxoglutarate + CO2 (R00268, EC 1.1.1.42). Catalysed by isocitrate dehydrogenase: IDH2, IDH1. Alternatively: Isocitrate + NADP+ <=> 2-Oxoglutarate + CO2 + NADPH + H+ (R00267, EC 1.1.1.42). Catalysed by isocitrate dehydrogenase: IDH2, IDH1. Alternatively: Isocitrate + NAD+ <=> 2-Oxoglutarate + CO2 + NADH + H+ (R00709, EC 1.1.1.41). Catalysed by isocitrate dehydrogenase (NAD+): IDH3A (109381453), IDH3B (109384445), 109387447, IDH3G (109394340).

Further reactions
  3-Methyl-2-oxobutanoic acid <=> L-Valine. L-Valine + 2-Oxoglutarate <=> 3-Methyl-2-oxobutanoic acid + L-Glutamate (R01214, EC 2.6.1.42). Catalysed by branched-chain amino acid aminotransferase: BCAT1 (109389263), BCAT2 (109391073).
  (S)-3-Methyl-2-oxopentanoic acid <=> L-Isoleucine. L-Isoleucine + 2-Oxoglutarate <=> (S)-3-Methyl-2-oxopentanoic acid + L-Glutamate (R02199, EC 2.6.1.42). Catalysed by branched-chain amino acid aminotransferase: BCAT1, BCAT2.
  L-Glutamate => N-Acetyl-L-glutamate. Acetyl-CoA + L-Glutamate <=> CoA + N-Acetyl-L-glutamate (R00259, EC 2.3.1.1). Catalysed by N-acetylglutamate synthase: NAGS (109394985).
  N-Acetylornithine => L-Ornithine. N-Acetylornithine + H2O <=> Acetate + L-Ornithine (R00669, EC 3.5.1.14). Catalysed by aminoacylase: ACY1 (109375828).
  2-Oxoglutarate <=> L-Glutamate. L-Alanine + 2-Oxoglutarate <=> Pyruvate + L-Glutamate (R00258, EC 2.6.1.2). Catalysed by alanine transaminase: GPT (109375063), GPT2 (109383061).
  Links 2-Oxoglutarate + L-Phenylalanine and L-Glutamate + Phenylpyruvate. L-Phenylalanine + 2-Oxoglutarate <=> Phenylpyruvate + L-Glutamate (R00694, EC 2.6.1.1). Catalysed by aspartate aminotransferase, cytoplasmic: GOT1 (109379693), GOT1L1 (109393578); aspartate aminotransferase, mitochondrial: GOT2 (109394433).
  Links 2-Oxoglutarate + L-Tyrosine and L-Glutamate + 3-(4-Hydroxyphenyl)pyruvate. L-Tyrosine + 2-Oxoglutarate <=> 3-(4-Hydroxyphenyl)pyruvate + L-Glutamate (R00734, EC 2.6.1.1). Catalysed by aspartate aminotransferase, cytoplasmic: GOT1, GOT1L1; aspartate aminotransferase, mitochondrial: GOT2.
  2-Oxoglutarate => Succinyl-CoA. 2-Oxoglutarate + CoA + NAD+ <=> Succinyl-CoA + CO2 + NADH + H+ (R08549, EC 1.2.1.105). Catalysed by 2-oxoglutarate dehydrogenase E1 component: OGDH (109373018), OGDHL (109389491); dihydrolipoyl dehydrogenase: DLD (109372674); 2-oxoglutarate dehydrogenase E2 component (dihydrolipoamide succinyltransferase): DLST (109381605).
  2-Oxoadipate => Glutaryl-CoA. 2-Oxoadipate + CoA + NAD+ <=> Glutaryl-CoA + CO2 + NADH + H+ (R01933, EC 1.2.1.-). Catalysed by dihydrolipoyl dehydrogenase: DLD; 2-oxoglutarate dehydrogenase E2 component (dihydrolipoamide succinyltransferase): DLST; 2-oxoadipate dehydrogenase E1 component: DHTKD1 (109390477).
  2-Oxoadipate <=> L-2-Aminoadipate. L-2-Aminoadipate + 2-Oxoglutarate <=> 2-Oxoadipate + L-Glutamate (R01939, EC 2.6.1.39). Catalysed by kynurenine/2-aminoadipate aminotransferase: 109373940.
  Pyruvate => Acetyl-CoA. Pyruvate + CoA + NAD+ <=> Acetyl-CoA + CO2 + NADH + H+ (R00209, EC 1.2.1.104). Catalysed by pyruvate dehydrogenase E1 component subunit alpha: PDHA2 (109385331), PDHA1 (109395656); pyruvate dehydrogenase E1 component subunit beta: PDHB (109388248); dihydrolipoyl dehydrogenase: DLD; pyruvate dehydrogenase E2 component (dihydrolipoyllysine-residue acetyltransferase): DLAT (109388697).
  3-Methyl-2-oxobutanoic acid => 2-Methylpropanoyl-CoA. 3-Methyl-2-oxobutanoic acid + CoA + NAD+ <=> 2-Methylpropanoyl-CoA + CO2 + NADH + H+ (R01210, EC 1.2.1.25). Catalysed by 2-oxoisovalerate dehydrogenase E1 component subunit alpha: BCKDHA (109376595); 2-oxoisovalerate dehydrogenase E1 component subunit beta: BCKDHB (109387808); dihydrolipoyl dehydrogenase: DLD; 2-oxoisovalerate dehydrogenase E2 component (dihydrolipoyl transacylase): DBT (109374609).
  2-Oxobutanoate <=> (S)-2-Aminobutanoate. (S)-2-Aminobutanoate + 2-Oxoglutarate <=> 2-Oxobutanoate + L-Glutamate (R10991, EC 2.6.1.42). Catalysed by branched-chain amino acid aminotransferase: BCAT1, BCAT2.
  2-Oxobutanoate <=> (S)-2-Aminobutanoate. L-Alanine + 2-Oxobutanoate <=> Pyruvate + (S)-2-Aminobutanoate (R10992, EC 2.6.1.44). Catalysed by alanine-glyoxylate transaminase / (R)-3-amino-2-methylpropionate-pyruvate transaminase: AGXT2 (109385510).
  (S)-3-Methyl-2-oxopentanoic acid => (S)-2-Methylbutanoyl-CoA. (S)-3-Methyl-2-oxopentanoic acid + CoA + NAD+ <=> (S)-2-Methylbutanoyl-CoA + CO2 + NADH + H+ (R03171, EC 1.2.1.25). Catalysed by 2-oxoisovalerate dehydrogenase E1 component subunit alpha: BCKDHA; 2-oxoisovalerate dehydrogenase E1 component subunit beta: BCKDHB; dihydrolipoyl dehydrogenase: DLD; 2-oxoisovalerate dehydrogenase E2 component (dihydrolipoyl transacylase): DBT.
  Oxaloacetate <=> L-Aspartate. L-Aspartate + 2-Oxoglutarate <=> Oxaloacetate + L-Glutamate (R00355, EC 2.6.1.1). Catalysed by aspartate aminotransferase, cytoplasmic: GOT1, GOT1L1; aspartate aminotransferase, mitochondrial: GOT2.
  4-Methyl-2-oxopentanoate <=> L-Leucine. L-Leucine + 2-Oxoglutarate <=> 4-Methyl-2-oxopentanoate + L-Glutamate (R01090, EC 2.6.1.42). Catalysed by branched-chain amino acid aminotransferase: BCAT1, BCAT2.
  4-Methyl-2-oxopentanoate => 3-Methylbutanoyl-CoA. 4-Methyl-2-oxopentanoate + CoA + NAD+ <=> 3-Methylbutanoyl-CoA + CO2 + NADH + H+ (R01651, EC 1.2.1.25). Catalysed by 2-oxoisovalerate dehydrogenase E1 component subunit alpha: BCKDHA; 2-oxoisovalerate dehydrogenase E1 component subunit beta: BCKDHB; dihydrolipoyl dehydrogenase: DLD; 2-oxoisovalerate dehydrogenase E2 component (dihydrolipoyl transacylase): DBT.
  L-Alanine <=> Pyruvate. L-Alanine + Glyoxylate <=> Pyruvate + Glycine (R00369, EC 2.6.1.44). Catalysed by alanine-glyoxylate transaminase / (R)-3-amino-2-methylpropionate-pyruvate transaminase: AGXT2; alanine-glyoxylate transaminase / serine-glyoxylate transaminase / serine-pyruvate transaminase: AGXT (109374113).
  Links 2-Oxo-5-methylthiopentanoic acid and Homomethionine. 2-Oxo-5-methylthiopentanoic acid + L-Amino acid <=> Homomethionine + 2-Oxo acid (R08622, EC 2.6.1.-). Catalysed by branched-chain amino acid aminotransferase: BCAT1, BCAT2.
  Links 2-Oxo-6-methylthiohexanoic acid and Dihomomethionine. 2-Oxo-6-methylthiohexanoic acid + L-Amino acid <=> Dihomomethionine + 2-Oxo acid (R08626, EC 2.6.1.-). Catalysed by branched-chain amino acid aminotransferase: BCAT1, BCAT2.

The pathway described above: 2-Oxocarboxylic acid metabolism - Hipposideros armiger (great roundleaf bat)
KEGG pathway hai01210
Class: Pathway map

2-Oxocarboxylic acids, also called 2-oxo acids and alpha-keto acids, are the most elementary set of metabolites that includes pyruvate (2-oxopropanoate), 2-oxobutanoate, oxaloacetate (2-oxosuccinate) and 2-oxoglutarate. This diagram illustrates the architecture of chain extension and modification reaction modules for 2-oxocarboxylic acids. The chain extension module RM001 is a tricarboxylic pathway where acetyl-CoA derived carbon is used to extend the chain length by one. The chain modification modules RM002 (including RM032) and RM033, together with a reductive amination step (RC00006 or RC00036), generate basic and branched-chain amino acids, respectively. The modification module RM030 is used in the biosynthesis of glucosinolates, a class of plant secondary metabolites, for conversion to oxime followed by addition of thio-glucose moiety. Furthermore, the chain extension from 2-oxoadipate to 2-oxosuberate is followed by coenzyme B biosynthesis in methonogenic archaea.

Modules complete in this genome
  Lysine degradation, lysine => saccharopine => acetoacetyl-CoA (M00032)
  Citrate cycle, first carbon oxidation, oxaloacetate => 2-oxoglutarate (M00010)
  Citrate cycle, second carbon oxidation, 2-oxoglutarate => oxaloacetate (M00011)
  Pyruvate oxidation, pyruvate => acetyl-CoA (M00307)

Related pathways
  Citrate cycle (TCA cycle); Arginine biosynthesis; Alanine, aspartate and glutamate metabolism; Glycine, serine and threonine metabolism; Cysteine and methionine metabolism; Valine, leucine and isoleucine biosynthesis; Lysine degradation; Pyruvate metabolism; Propanoate metabolism
